# Fatty acid metabolism - Spirosoma linguale
KEGG pathway sli01212
Organism: Spirosoma linguale (Prokaryotes > Bacteria > Bacteroidota > Spirosoma)
Projected from a reference pathway through KEGG orthologs, so not all of it need apply to this organism.
Class: Pathway map

## Fatty acid biosynthesis, elongation (module M00083, complete in this genome)
1. Acetyl-[acyl-carrier protein] + Malonyl-[acyl-carrier protein] => Acetoacetyl-[acp]. Acetyl-[acyl-carrier protein] + Malonyl-[acyl-carrier protein] <=> Acetoacetyl-[acp] + CO2 + Acyl-carrier protein (R04355, EC 2.3.1.179). Catalysed by 3-oxoacyl-[acyl-carrier-protein] synthase II: Slin_3190, Slin_5149.
2. Acetoacetyl-[acp] => (3R)-3-Hydroxybutanoyl-[acyl-carrier protein]. (3R)-3-Hydroxybutanoyl-[acyl-carrier protein] + NADP+ <=> Acetoacetyl-[acp] + NADPH + H+ (R04533, EC 1.1.1.100). Catalysed by 3-oxoacyl-[acyl-carrier protein] reductase: Slin_0401, Slin_0457, Slin_1373, Slin_2838, Slin_3739, Slin_3808, Slin_5846.
3. (3R)-3-Hydroxybutanoyl-[acyl-carrier protein] => But-2-enoyl-[acyl-carrier protein]. (3R)-3-Hydroxybutanoyl-[acyl-carrier protein] <=> But-2-enoyl-[acyl-carrier protein] + H2O (R04428, EC 4.2.1.59). Catalysed by 3-hydroxyacyl-[acyl-carrier-protein] dehydratase: Slin_3189; UDP-3-O-[3-hydroxymyristoyl] N-acetylglucosamine deacetylase / 3-hydroxyacyl-[acyl-carrier-protein] dehydratase: Slin_6494.
4. But-2-enoyl-[acyl-carrier protein] => Butyryl-[acp]. Butyryl-[acp] + NAD+ <=> But-2-enoyl-[acyl-carrier protein] + NADH + H+ (R04429, EC 1.3.1.9). Catalysed by enoyl-[acyl-carrier protein] reductase I: Slin_5892. Alternatively: Butyryl-[acp] + NADP+ <=> But-2-enoyl-[acyl-carrier protein] + NADPH + H+ (R04430, EC 1.3.1.10, 1.3.1.104). Catalysed by enoyl-[acyl-carrier protein] reductase I: Slin_5892; enoyl-[acyl-carrier protein] reductase III: Slin_3188.
5. Butyryl-[acp] + Malonyl-[acyl-carrier protein] => 3-Oxohexanoyl-[acp]. Butyryl-[acp] + Malonyl-[acyl-carrier protein] <=> 3-Oxohexanoyl-[acp] + CO2 + Acyl-carrier protein (R04952, EC 2.3.1.179). Catalysed by 3-oxoacyl-[acyl-carrier-protein] synthase II: Slin_3190, Slin_5149.
6. 3-Oxohexanoyl-[acp] => (3R)-3-Hydroxyhexanoyl-[acyl-carrier protein]. (3R)-3-Hydroxyhexanoyl-[acyl-carrier protein] + NADP+ <=> 3-Oxohexanoyl-[acp] + NADPH + H+ (R04953, EC 1.1.1.100). Catalysed by 3-oxoacyl-[acyl-carrier protein] reductase: Slin_0401, Slin_0457, Slin_1373, Slin_2838, Slin_3739, Slin_3808, Slin_5846.
7. (3R)-3-Hydroxyhexanoyl-[acyl-carrier protein] => trans-Hex-2-enoyl-[acp]. (3R)-3-Hydroxyhexanoyl-[acyl-carrier protein] <=> trans-Hex-2-enoyl-[acp] + H2O (R04954, EC 4.2.1.59). Catalysed by 3-hydroxyacyl-[acyl-carrier-protein] dehydratase: Slin_3189; UDP-3-O-[3-hydroxymyristoyl] N-acetylglucosamine deacetylase / 3-hydroxyacyl-[acyl-carrier-protein] dehydratase: Slin_6494.
8. trans-Hex-2-enoyl-[acp] => Hexanoyl-[acp]. Hexanoyl-[acp] + NAD+ <=> trans-Hex-2-enoyl-[acp] + NADH + H+ (R04955, EC 1.3.1.9). Catalysed by enoyl-[acyl-carrier protein] reductase I: Slin_5892. Alternatively: Hexanoyl-[acp] + NADP+ <=> trans-Hex-2-enoyl-[acp] + NADPH + H+ (R04956, EC 1.3.1.10, 1.3.1.104). Catalysed by enoyl-[acyl-carrier protein] reductase I: Slin_5892; enoyl-[acyl-carrier protein] reductase III: Slin_3188.
9. Hexanoyl-[acp] + Malonyl-[acyl-carrier protein] => 3-Oxooctanoyl-[acp]. Hexanoyl-[acp] + Malonyl-[acyl-carrier protein] <=> 3-Oxooctanoyl-[acp] + CO2 + Acyl-carrier protein (R04957, EC 2.3.1.179). Catalysed by 3-oxoacyl-[acyl-carrier-protein] synthase II: Slin_3190, Slin_5149.
10. 3-Oxooctanoyl-[acp] => (3R)-3-Hydroxyoctanoyl-[acyl-carrier protein]. (3R)-3-Hydroxyoctanoyl-[acyl-carrier protein] + NADP+ <=> 3-Oxooctanoyl-[acp] + NADPH + H+ (R04536, EC 1.1.1.100). Catalysed by 3-oxoacyl-[acyl-carrier protein] reductase: Slin_0401, Slin_0457, Slin_1373, Slin_2838, Slin_3739, Slin_3808, Slin_5846.
11. (3R)-3-Hydroxyoctanoyl-[acyl-carrier protein] => trans-Oct-2-enoyl-[acp]. (3R)-3-Hydroxyoctanoyl-[acyl-carrier protein] <=> trans-Oct-2-enoyl-[acp] + H2O (R04537, EC 4.2.1.59). Catalysed by 3-hydroxyacyl-[acyl-carrier-protein] dehydratase: Slin_3189; UDP-3-O-[3-hydroxymyristoyl] N-acetylglucosamine deacetylase / 3-hydroxyacyl-[acyl-carrier-protein] dehydratase: Slin_6494.
12. trans-Oct-2-enoyl-[acp] => Octanoyl-[acp]. Octanoyl-[acp] + NAD+ <=> trans-Oct-2-enoyl-[acp] + NADH + H+ (R04958, EC 1.3.1.9). Catalysed by enoyl-[acyl-carrier protein] reductase I: Slin_5892. Alternatively: Octanoyl-[acp] + NADP+ <=> trans-Oct-2-enoyl-[acp] + NADPH + H+ (R04959, EC 1.3.1.10, 1.3.1.104). Catalysed by enoyl-[acyl-carrier protein] reductase I: Slin_5892; enoyl-[acyl-carrier protein] reductase III: Slin_3188.
13. Octanoyl-[acp] + Malonyl-[acyl-carrier protein] => 3-Oxodecanoyl-[acp]. Octanoyl-[acp] + Malonyl-[acyl-carrier protein] <=> 3-Oxodecanoyl-[acp] + CO2 + Acyl-carrier protein (R04960, EC 2.3.1.179). Catalysed by 3-oxoacyl-[acyl-carrier-protein] synthase II: Slin_3190, Slin_5149.
14. 3-Oxodecanoyl-[acp] => (3R)-3-Hydroxydecanoyl-[acyl-carrier protein]. (3R)-3-Hydroxydecanoyl-[acyl-carrier protein] + NADP+ <=> 3-Oxodecanoyl-[acp] + NADPH (R04534, EC 1.1.1.100). Catalysed by 3-oxoacyl-[acyl-carrier protein] reductase: Slin_0401, Slin_0457, Slin_1373, Slin_2838, Slin_3739, Slin_3808, Slin_5846.
15. (3R)-3-Hydroxydecanoyl-[acyl-carrier protein] => trans-Dec-2-enoyl-[acp]. (3R)-3-Hydroxydecanoyl-[acyl-carrier protein] <=> trans-Dec-2-enoyl-[acp] + H2O (R04535, EC 4.2.1.59). Catalysed by 3-hydroxyacyl-[acyl-carrier-protein] dehydratase: Slin_3189; UDP-3-O-[3-hydroxymyristoyl] N-acetylglucosamine deacetylase / 3-hydroxyacyl-[acyl-carrier-protein] dehydratase: Slin_6494.
16. trans-Dec-2-enoyl-[acp] => Decanoyl-[acp]. Decanoyl-[acp] + NAD+ <=> trans-Dec-2-enoyl-[acp] + NADH + H+ (R04961, EC 1.3.1.9). Catalysed by enoyl-[acyl-carrier protein] reductase I: Slin_5892. Alternatively: Decanoyl-[acp] + NADP+ <=> trans-Dec-2-enoyl-[acp] + NADPH + H+ (R04962, EC 1.3.1.10, 1.3.1.104). Catalysed by enoyl-[acyl-carrier protein] reductase I: Slin_5892; enoyl-[acyl-carrier protein] reductase III: Slin_3188.
17. Decanoyl-[acp] + Malonyl-[acyl-carrier protein] => 3-Oxododecanoyl-[acp]. Decanoyl-[acp] + Malonyl-[acyl-carrier protein] <=> 3-Oxododecanoyl-[acp] + CO2 + Acyl-carrier protein (R04963, EC 2.3.1.179). Catalysed by 3-oxoacyl-[acyl-carrier-protein] synthase II: Slin_3190, Slin_5149.
18. 3-Oxododecanoyl-[acp] => (3R)-3-Hydroxydodecanoyl-[acyl-carrier protein]. (3R)-3-Hydroxydodecanoyl-[acyl-carrier protein] + NADP+ <=> 3-Oxododecanoyl-[acp] + NADPH + H+ (R04964, EC 1.1.1.100). Catalysed by 3-oxoacyl-[acyl-carrier protein] reductase: Slin_0401, Slin_0457, Slin_1373, Slin_2838, Slin_3739, Slin_3808, Slin_5846.
19. (3R)-3-Hydroxydodecanoyl-[acyl-carrier protein] => trans-Dodec-2-enoyl-[acp]. (3R)-3-Hydroxydodecanoyl-[acyl-carrier protein] <=> trans-Dodec-2-enoyl-[acp] + H2O (R04965, EC 4.2.1.59). Catalysed by 3-hydroxyacyl-[acyl-carrier-protein] dehydratase: Slin_3189; UDP-3-O-[3-hydroxymyristoyl] N-acetylglucosamine deacetylase / 3-hydroxyacyl-[acyl-carrier-protein] dehydratase: Slin_6494.
20. trans-Dodec-2-enoyl-[acp] => Dodecanoyl-[acyl-carrier protein]. Dodecanoyl-[acyl-carrier protein] + NAD+ <=> trans-Dodec-2-enoyl-[acp] + NADH + H+ (R04724, EC 1.3.1.9). Catalysed by enoyl-[acyl-carrier protein] reductase I: Slin_5892. Alternatively: Dodecanoyl-[acyl-carrier protein] + NADP+ <=> trans-Dodec-2-enoyl-[acp] + NADPH + H+ (R04725, EC 1.3.1.10, 1.3.1.104). Catalysed by enoyl-[acyl-carrier protein] reductase I: Slin_5892; enoyl-[acyl-carrier protein] reductase III: Slin_3188.
21. Dodecanoyl-[acyl-carrier protein] + Malonyl-[acyl-carrier protein] => 3-Oxotetradecanoyl-[acp]. Dodecanoyl-[acyl-carrier protein] + Malonyl-[acyl-carrier protein] <=> 3-Oxotetradecanoyl-[acp] + CO2 + Acyl-carrier protein (R04726, EC 2.3.1.179). Catalysed by 3-oxoacyl-[acyl-carrier-protein] synthase II: Slin_3190, Slin_5149.
22. 3-Oxotetradecanoyl-[acp] => (3R)-3-Hydroxytetradecanoyl-[acyl-carrier protein]. (3R)-3-Hydroxytetradecanoyl-[acyl-carrier protein] + NADP+ <=> 3-Oxotetradecanoyl-[acp] + NADPH + H+ (R04566, EC 1.1.1.100). Catalysed by 3-oxoacyl-[acyl-carrier protein] reductase: Slin_0401, Slin_0457, Slin_1373, Slin_2838, Slin_3739, Slin_3808, Slin_5846.
23. (3R)-3-Hydroxytetradecanoyl-[acyl-carrier protein] => trans-Tetradec-2-enoyl-[acp]. (3R)-3-Hydroxytetradecanoyl-[acyl-carrier protein] <=> trans-Tetradec-2-enoyl-[acp] + H2O (R04568, EC 4.2.1.59). Catalysed by 3-hydroxyacyl-[acyl-carrier-protein] dehydratase: Slin_3189; UDP-3-O-[3-hydroxymyristoyl] N-acetylglucosamine deacetylase / 3-hydroxyacyl-[acyl-carrier-protein] dehydratase: Slin_6494.
24. trans-Tetradec-2-enoyl-[acp] => Tetradecanoyl-[acp]. Tetradecanoyl-[acp] + NAD+ <=> trans-Tetradec-2-enoyl-[acp] + NADH + H+ (R04966, EC 1.3.1.9). Catalysed by enoyl-[acyl-carrier protein] reductase I: Slin_5892. Alternatively: Tetradecanoyl-[acp] + NADP+ <=> trans-Tetradec-2-enoyl-[acp] + NADPH + H+ (R04967, EC 1.3.1.10, 1.3.1.104). Catalysed by enoyl-[acyl-carrier protein] reductase I: Slin_5892; enoyl-[acyl-carrier protein] reductase III: Slin_3188.
25. Tetradecanoyl-[acp] + Malonyl-[acyl-carrier protein] => 3-Oxohexadecanoyl-[acp]. Tetradecanoyl-[acp] + Malonyl-[acyl-carrier protein] <=> 3-Oxohexadecanoyl-[acp] + CO2 + Acyl-carrier protein (R04968, EC 2.3.1.179). Catalysed by 3-oxoacyl-[acyl-carrier-protein] synthase II: Slin_3190, Slin_5149.
26. 3-Oxohexadecanoyl-[acp] => (3R)-3-Hydroxypalmitoyl-[acyl-carrier protein]. (3R)-3-Hydroxypalmitoyl-[acyl-carrier protein] + NADP+ <=> 3-Oxohexadecanoyl-[acp] + NADPH + H+ (R04543, EC 1.1.1.100). Catalysed by 3-oxoacyl-[acyl-carrier protein] reductase: Slin_0401, Slin_0457, Slin_1373, Slin_2838, Slin_3739, Slin_3808, Slin_5846.
27. (3R)-3-Hydroxypalmitoyl-[acyl-carrier protein] => trans-Hexadec-2-enoyl-[acp]. (3R)-3-Hydroxypalmitoyl-[acyl-carrier protein] <=> trans-Hexadec-2-enoyl-[acp] + H2O (R04544, EC 4.2.1.59). Catalysed by 3-hydroxyacyl-[acyl-carrier-protein] dehydratase: Slin_3189; UDP-3-O-[3-hydroxymyristoyl] N-acetylglucosamine deacetylase / 3-hydroxyacyl-[acyl-carrier-protein] dehydratase: Slin_6494.
28. trans-Hexadec-2-enoyl-[acp] => Hexadecanoyl-[acp]. Hexadecanoyl-[acp] + NAD+ <=> trans-Hexadec-2-enoyl-[acp] + NADH + H+ (R04969, EC 1.3.1.9). Catalysed by enoyl-[acyl-carrier protein] reductase I: Slin_5892. Alternatively: Hexadecanoyl-[acp] + NADP+ <=> trans-Hexadec-2-enoyl-[acp] + NADPH + H+ (R04970, EC 1.3.1.10, 1.3.1.104). Catalysed by enoyl-[acyl-carrier protein] reductase I: Slin_5892; enoyl-[acyl-carrier protein] reductase III: Slin_3188.

## beta-Oxidation (module M00087, complete in this genome)
1. Palmitoyl-CoA => trans-Hexadec-2-enoyl-CoA. Palmitoyl-CoA + FAD <=> trans-Hexadec-2-enoyl-CoA + FADH2 (R01279, EC 1.3.8.7). Catalysed by acyl-CoA dehydrogenase: Slin_1392.
2. trans-Hexadec-2-enoyl-CoA <=> (S)-3-Hydroxyhexadecanoyl-CoA. (S)-3-Hydroxyhexadecanoyl-CoA <=> trans-Hexadec-2-enoyl-CoA + H2O (R04738, EC 4.2.1.17). Catalysed by 3-hydroxyacyl-CoA dehydrogenase / enoyl-CoA hydratase / 3-hydroxybutyryl-CoA epimerase: Slin_6109.
3. (S)-3-Hydroxyhexadecanoyl-CoA <=> 3-Oxopalmitoyl-CoA. (S)-3-Hydroxyhexadecanoyl-CoA + NAD+ <=> 3-Oxopalmitoyl-CoA + NADH + H+ (R04737, EC 1.1.1.35). Catalysed by 3-hydroxyacyl-CoA dehydrogenase / enoyl-CoA hydratase / 3-hydroxybutyryl-CoA epimerase: Slin_6109; 3-hydroxyacyl-CoA dehydrogenase: Slin_4424.
4. 3-Oxopalmitoyl-CoA <=> Tetradecanoyl-CoA + Acetyl-CoA. Tetradecanoyl-CoA + Acetyl-CoA <=> CoA + 3-Oxopalmitoyl-CoA (R03991, EC 2.3.1.16). Catalysed by acetyl-CoA acyltransferase: Slin_5109.
5. Tetradecanoyl-CoA => trans-Tetradec-2-enoyl-CoA. Tetradecanoyl-CoA + FAD <=> trans-Tetradec-2-enoyl-CoA + FADH2 (R03990, EC 1.3.8.7). Catalysed by acyl-CoA dehydrogenase: Slin_1392.
6. trans-Tetradec-2-enoyl-CoA <=> (S)-3-Hydroxytetradecanoyl-CoA. (S)-3-Hydroxytetradecanoyl-CoA <=> trans-Tetradec-2-enoyl-CoA + H2O (R04740, EC 4.2.1.17). Catalysed by 3-hydroxyacyl-CoA dehydrogenase / enoyl-CoA hydratase / 3-hydroxybutyryl-CoA epimerase: Slin_6109.
7. (S)-3-Hydroxytetradecanoyl-CoA <=> 3-Oxotetradecanoyl-CoA. (S)-3-Hydroxytetradecanoyl-CoA + NAD+ <=> 3-Oxotetradecanoyl-CoA + NADH (R04739, EC 1.1.1.35). Catalysed by 3-hydroxyacyl-CoA dehydrogenase / enoyl-CoA hydratase / 3-hydroxybutyryl-CoA epimerase: Slin_6109; 3-hydroxyacyl-CoA dehydrogenase: Slin_4424.
8. 3-Oxotetradecanoyl-CoA <=> Lauroyl-CoA + Acetyl-CoA. Lauroyl-CoA + Acetyl-CoA <=> CoA + 3-Oxotetradecanoyl-CoA (R03858, EC 2.3.1.16). Catalysed by acetyl-CoA acyltransferase: Slin_5109.
9. Lauroyl-CoA => 2-trans-Dodecenoyl-CoA. Lauroyl-CoA + FAD <=> 2-trans-Dodecenoyl-CoA + FADH2 (R03857, EC 1.3.8.7). Catalysed by acyl-CoA dehydrogenase: Slin_1392.
10. 2-trans-Dodecenoyl-CoA <=> (S)-3-Hydroxydodecanoyl-CoA. (S)-3-Hydroxydodecanoyl-CoA <=> 2-trans-Dodecenoyl-CoA + H2O (R04170, EC 4.2.1.17). Catalysed by 3-hydroxyacyl-CoA dehydrogenase / enoyl-CoA hydratase / 3-hydroxybutyryl-CoA epimerase: Slin_6109.
11. (S)-3-Hydroxydodecanoyl-CoA <=> 3-Oxododecanoyl-CoA. (S)-3-Hydroxydodecanoyl-CoA + NAD+ <=> 3-Oxododecanoyl-CoA + NADH + H+ (R04741, EC 1.1.1.35). Catalysed by 3-hydroxyacyl-CoA dehydrogenase / enoyl-CoA hydratase / 3-hydroxybutyryl-CoA epimerase: Slin_6109; 3-hydroxyacyl-CoA dehydrogenase: Slin_4424.
12. 3-Oxododecanoyl-CoA <=> Decanoyl-CoA + Acetyl-CoA. Decanoyl-CoA + Acetyl-CoA <=> CoA + 3-Oxododecanoyl-CoA (R04742, EC 2.3.1.16). Catalysed by acetyl-CoA acyltransferase: Slin_5109.
13. Decanoyl-CoA => trans-Dec-2-enoyl-CoA. Decanoyl-CoA + FAD <=> trans-Dec-2-enoyl-CoA + FADH2 (R04754, EC 1.3.8.7). Catalysed by acyl-CoA dehydrogenase: Slin_1392.
14. trans-Dec-2-enoyl-CoA <=> (S)-Hydroxydecanoyl-CoA. (S)-Hydroxydecanoyl-CoA <=> trans-Dec-2-enoyl-CoA + H2O (R04744, EC 4.2.1.17). Catalysed by 3-hydroxyacyl-CoA dehydrogenase / enoyl-CoA hydratase / 3-hydroxybutyryl-CoA epimerase: Slin_6109.
15. (S)-Hydroxydecanoyl-CoA <=> 3-Oxodecanoyl-CoA. (S)-Hydroxydecanoyl-CoA + NAD+ <=> 3-Oxodecanoyl-CoA + NADH + H+ (R04743, EC 1.1.1.35). Catalysed by 3-hydroxyacyl-CoA dehydrogenase: Slin_4424.
16. 3-Oxodecanoyl-CoA <=> Octanoyl-CoA + Acetyl-CoA. Octanoyl-CoA + Acetyl-CoA <=> CoA + 3-Oxodecanoyl-CoA (R03778, EC 2.3.1.16). Catalysed by acetyl-CoA acyltransferase: Slin_5109.
17. Octanoyl-CoA => trans-Oct-2-enoyl-CoA. Octanoyl-CoA + FAD <=> trans-Oct-2-enoyl-CoA + FADH2 (R03777, EC 1.3.8.7). Catalysed by acyl-CoA dehydrogenase: Slin_1392.
18. trans-Oct-2-enoyl-CoA <=> (S)-3-Hydroxyoctanoyl-CoA. (S)-3-Hydroxyoctanoyl-CoA <=> trans-Oct-2-enoyl-CoA + H2O (R04746, EC 4.2.1.17). Catalysed by 3-hydroxyacyl-CoA dehydrogenase / enoyl-CoA hydratase / 3-hydroxybutyryl-CoA epimerase: Slin_6109.
19. (S)-3-Hydroxyoctanoyl-CoA <=> 3-Oxooctanoyl-CoA. (S)-3-Hydroxyoctanoyl-CoA + NAD+ <=> 3-Oxooctanoyl-CoA + NADH + H+ (R04745, EC 1.1.1.35). Catalysed by 3-hydroxyacyl-CoA dehydrogenase / enoyl-CoA hydratase / 3-hydroxybutyryl-CoA epimerase: Slin_6109; 3-hydroxyacyl-CoA dehydrogenase: Slin_4424.
20. 3-Oxooctanoyl-CoA <=> Hexanoyl-CoA + Acetyl-CoA. Hexanoyl-CoA + Acetyl-CoA <=> CoA + 3-Oxooctanoyl-CoA (R04747, EC 2.3.1.16). Catalysed by acetyl-CoA acyltransferase: Slin_5109.
21. Hexanoyl-CoA => trans-Hex-2-enoyl-CoA. Hexanoyl-CoA + FAD <=> trans-Hex-2-enoyl-CoA + FADH2 (R04751, EC 1.3.8.7). Catalysed by acyl-CoA dehydrogenase: Slin_1392.
22. trans-Hex-2-enoyl-CoA <=> (S)-Hydroxyhexanoyl-CoA. (S)-Hydroxyhexanoyl-CoA <=> trans-Hex-2-enoyl-CoA + H2O (R04749, EC 4.2.1.17). Catalysed by 3-hydroxyacyl-CoA dehydrogenase / enoyl-CoA hydratase / 3-hydroxybutyryl-CoA epimerase: Slin_6109.
23. (S)-Hydroxyhexanoyl-CoA <=> 3-Oxohexanoyl-CoA. (S)-Hydroxyhexanoyl-CoA + NAD+ <=> 3-Oxohexanoyl-CoA + NADH + H+ (R04748, EC 1.1.1.35). Catalysed by 3-hydroxyacyl-CoA dehydrogenase / enoyl-CoA hydratase / 3-hydroxybutyryl-CoA epimerase: Slin_6109; 3-hydroxyacyl-CoA dehydrogenase: Slin_4424.
24. 3-Oxohexanoyl-CoA <=> Butanoyl-CoA + Acetyl-CoA. Acetyl-CoA + Butanoyl-CoA <=> CoA + 3-Oxohexanoyl-CoA (R01177, EC 2.3.1.16, 2.3.1.9). Catalysed by acetyl-CoA C-acetyltransferase: Slin_2669, Slin_6110; acetyl-CoA acyltransferase: Slin_5109.
25. Butanoyl-CoA <=> Crotonoyl-CoA. Butanoyl-CoA + FAD <=> FADH2 + Crotonoyl-CoA (R01175, EC 1.3.8.7). Catalysed by acyl-CoA dehydrogenase: Slin_1392.
26. Crotonoyl-CoA <=> (S)-3-Hydroxybutanoyl-CoA. (S)-3-Hydroxybutanoyl-CoA <=> Crotonoyl-CoA + H2O (R03026, EC 4.2.1.17). Catalysed by 3-hydroxyacyl-CoA dehydrogenase / enoyl-CoA hydratase / 3-hydroxybutyryl-CoA epimerase: Slin_6109.
27. (S)-3-Hydroxybutanoyl-CoA <=> Acetoacetyl-CoA. (S)-3-Hydroxybutanoyl-CoA + NAD+ <=> Acetoacetyl-CoA + NADH + H+ (R01975, EC 1.1.1.35). Catalysed by 3-hydroxyacyl-CoA dehydrogenase / enoyl-CoA hydratase / 3-hydroxybutyryl-CoA epimerase: Slin_6109; 3-hydroxyacyl-CoA dehydrogenase: Slin_4424.
28. Acetoacetyl-CoA <=> Acetyl-CoA. 2 Acetyl-CoA <=> CoA + Acetoacetyl-CoA (R00238, EC 2.3.1.16, 2.3.1.9). Catalysed by acetyl-CoA C-acetyltransferase: Slin_2669, Slin_6110; acetyl-CoA acyltransferase: Slin_5109.

## Fatty acid biosynthesis, initiation (module M00082, complete in this genome)
1. Acetyl-CoA => Malonyl-CoA. ATP + Acetyl-CoA + HCO3- <=> ADP + Orthophosphate + Malonyl-CoA (R00742, EC 6.4.1.2). Catalysed by acetyl-CoA carboxylase, biotin carboxylase subunit: Slin_5245; acetyl-CoA carboxylase carboxyl transferase subunit alpha: Slin_2715; acetyl-CoA carboxylase carboxyl transferase subunit beta: Slin_4392; acetyl-CoA carboxylase biotin carboxyl carrier protein: Slin_5246.
2. Malonyl-CoA => Malonyl-[acyl-carrier protein]. Malonyl-CoA + Acyl-carrier protein <=> CoA + Malonyl-[acyl-carrier protein] (R01626, EC 2.3.1.39). Catalysed by [acyl-carrier-protein] S-malonyltransferase: Slin_5012.
3. From the substrate of step 1: Acetyl-CoA => Acetyl-[acyl-carrier protein]. Reaction R01624. No gene is listed for this step.
4. Acetyl-[acyl-carrier protein] + Malonyl-[acyl-carrier protein] => Acetoacetyl-[acp]. Reaction R04355 (Slin_3190, Slin_5149), as in step 1 of module M00083.
- Alternative to steps 3-4: Acetyl-CoA + Malonyl-[acyl-carrier protein] => Acetoacetyl-[acp]. Acetyl-CoA + Malonyl-[acyl-carrier protein] <=> Acetoacetyl-[acp] + CoA + CO2 (R10707, EC 2.3.1.180). Catalysed by 3-oxoacyl-[acyl-carrier-protein] synthase III: Slin_3017, Slin_4941, Slin_5248.

## Further reactions
- Hexadecanoic acid => Palmitoyl-CoA. ATP + Hexadecanoic acid + CoA <=> AMP + Palmitoyl-CoA + Diphosphate (R01280, EC 6.2.1.3). Catalysed by long-chain-fatty-acid---CoA ligase: Slin_5859.
- Hexadecanoyl-[acp] => 3-Oxostearoyl-[acp]. Hexadecanoyl-[acp] + Malonyl-[acyl-carrier protein] <=> 3-Oxostearoyl-[acp] + Acyl-carrier protein + CO2 (R07762, EC 2.3.1.179). Catalysed by 3-oxoacyl-[acyl-carrier-protein] synthase II: Slin_3190, Slin_5149.
- 3-Oxostearoyl-[acp] => (3R)-3-Hydroxyoctadecanoyl-[acyl-carrier protein]. 3-Oxostearoyl-[acp] + NADPH + H+ <=> (3R)-3-Hydroxyoctadecanoyl-[acyl-carrier protein] + NADP+ (R07763, EC 1.1.1.100). Catalysed by 3-oxoacyl-[acyl-carrier protein] reductase: Slin_0401, Slin_0457, Slin_1373, Slin_2838, Slin_3739, Slin_3808, Slin_5846.
- (3R)-3-Hydroxyoctadecanoyl-[acyl-carrier protein] => (2E)-Octadecenoyl-[acp]. (3R)-3-Hydroxyoctadecanoyl-[acyl-carrier protein] <=> (2E)-Octadecenoyl-[acp] + H2O (R07764, EC 2.3.1.-, 4.2.1.-). Catalysed by 3-hydroxyacyl-[acyl-carrier-protein] dehydratase: Slin_3189.
- (2E)-Octadecenoyl-[acp] => Octadecanoyl-[acyl-carrier protein]. (2E)-Octadecenoyl-[acp] + NADH + H+ <=> Octadecanoyl-[acyl-carrier protein] + NAD+ (R07765, EC 1.3.1.9). Catalysed by enoyl-[acyl-carrier protein] reductase I: Slin_5892.
- Links Octadecanoyl-[acyl-carrier protein] and Oleoyl-[acyl-carrier protein]. Octadecanoyl-[acyl-carrier protein] + 2 Reduced ferredoxin + Oxygen + 2 H+ <=> Oleoyl-[acyl-carrier protein] + 2 Oxidized ferredoxin + 2 H2O (R03370, EC 1.14.19.2). Catalysed by acyl-[acyl-carrier protein] desaturase: Slin_4583.
- Links Stearoyl-CoA and Oleoyl-CoA. Stearoyl-CoA + 2 Ferrocytochrome b5 + Oxygen + 2 H+ <=> Oleoyl-CoA + 2 Ferricytochrome b5 + 2 H2O (R02222, EC 1.14.19.1). Catalysed by stearoyl-CoA desaturase (Delta-9 desaturase): Slin_1354, Slin_3564.
- Malonate => Malonyl-CoA. ATP + Malonate + CoA <=> AMP + Diphosphate + Malonyl-CoA (R12300, EC 6.2.1.76, 6.2.1.-). Catalysed by malonyl-CoA/methylmalonyl-CoA synthetase: Slin_1553.

## Modules complete in this genome
- beta-Oxidation, acyl-CoA synthesis (M00086)
- Fatty acid biosynthesis, initiation (M00082)
- Fatty acid biosynthesis, elongation (M00083)
- beta-Oxidation (M00087)
